One subsystem of KBase model GCF_000238215.1, a genome-scale metabolic model of Tannerella forsythia 92A2: 11 reactions and 9 genes.
The model file names no subsystems; reactions are grouped by the subsystem or pathway that their identifiers have in BiGG, VMH, KEGG or MetaCyc, so a group may be only a fragment of its pathway.

1. acetyl-CoA:L-serine O-acetyltransferase, EC 2.3.1.30
   Acetyl-CoA + L-Serine => CoA + O-Acetyl-L-serine  (cytosol)
   Genes: epsC

2. O3-acetyl-L-serine:hydrogen-sulfide 2-amino-2-carboxyethyltransferase, EC 2.5.1.47, 2.5.1.65
   H2S + O-Acetyl-L-serine => Acetate + L-Cysteine  (cytosol)
   Genes: cysK

3. L-Cysteine hydrogen-sulfide-lyase (deaminating; pyruvate-forming), EC 4.1.99.1, 4.4.1.1, 4.4.1.28
   H2O + L-Cysteine => NH3 + Pyruvate + H+ + H2S  (cytosol)
   Genes: BFO_RS07745

4. O4-succinyl-L-homoserine:hydrogen sulfide S-(3-amino-3-carboxypropyl)transferase, EC 2.5.1.-, 2.5.1.48
   H2S + O-Succinyl-L-homoserine => Succinate + Homocysteine  (cytosol)
   Genes: BFO_RS12630

5. 5-Methyltetrahydrofolate:L-homocysteine S-methyltransferase, EC 2.1.1.13
   Homocysteine + 5-Methyltetrahydrofolate <=> L-Methionine + Tetrahydrofolate  (cytosol)
   Genes: metH

6. ATP:L-methionine S-adenosyltransferase, EC 2.5.1.6
   H2O + ATP + L-Methionine => Phosphate + PPi + S-Adenosyl-L-methionine + H+  (cytosol)
   Genes: metK

7. L-methionine:oxidized-thioredoxin S-oxidoreductase, EC 1.8.4.13, 1.8.4.14
   H2O + L-Methionine + trdox <=> L-Methionine S-oxide + trdrd  (cytosol)
   Genes: msrB

8. O-acetyl-L-homoserine acetate-lyase (L-homocysteine forming)
   H2S2O3 + O-Acetyl-L-homoserine + trdrd => Acetate + H+ + Sulfite + Homocysteine + trdox  (cytosol)
   Genes: BFO_RS12630

9. S-Adenosyl-L-homocysteine hydrolase, EC 3.3.1.1
   H2O + S-Adenosyl-homocysteine <=> Homocysteine + Adenosine  (cytosol)
   Genes: ahcY

10. O-acetyl-L-homoserine:hydrogen sulfide S-(3-amino-3-carboxypropyl)transferase, EC 2.5.1.49, 4.2.99.10
   H2S + O-Acetyl-L-homoserine => Acetate + Homocysteine  (cytosol)
   Genes: BFO_RS12630

11. Succinyl-CoA:L-homoserine O-succinyltransferase, EC 2.3.1.46
   Succinyl-CoA + L-Homoserine => CoA + O-Succinyl-L-homoserine  (cytosol)
   Genes: metA

Subsystem: Cysteine and methionine metabolism